Citrate cycle (TCA cycle) in Ligilactobacillus agilis
Subsystem of Lactobacillus agilis strain UMNLA1 (Tjmoutinho/Lactobacillus), a genome-scale metabolic model of Ligilactobacillus agilis. It holds 5 reactions and 3 genes.
The model file names no subsystems; reactions are grouped by the subsystem or pathway that their identifiers have in BiGG, VMH, KEGG or MetaCyc, so a group may be only a fragment of its pathway.

- NADP + Isocitrate <=> NADPH + H+ + Oxalosuccinate in the cytosol. Isocitrate:NADP+ oxidoreductase (decarboxylating) (EC 1.1.1.42), encoded by 1601_._19_._peg_._2035.
- H+ + Oxalosuccinate => CO2 + 2-Oxoglutarate in the cytosol. oxalosuccinate carboxy-lyase (2-oxoglutarate-forming) (EC 1.1.1.42, 4.1.1.-), encoded by 1601_._19_._peg_._2035.
- Isocitrate <=> H2O + cis-Aconitate in the cytosol. isocitrate hydro-lyase (cis-aconitate-forming) (EC 4.2.1.3), encoded by 1601_._19_._peg_._2033.
- Citrate <=> H2O + cis-Aconitate in the cytosol. citrate hydro-lyase (cis-aconitate-forming) (EC 4.2.1.3, 4.2.1.4), encoded by 1601_._19_._peg_._2033.
- H2O + Acetyl-CoA + Oxaloacetate => CoA + H+ + Citrate in the cytosol. acetyl-CoA:oxaloacetate C-acetyltransferase (thioester-hydrolysing) (EC 2.3.3.1, 2.3.3.16, 2.3.3.3), encoded by 1601_._19_._peg_._2034.